Nicotinate and nicotinamide metabolism in Thomasclavelia spiroformis
Subsystem of 29348.0 (lanl/friendlyNets), a genome-scale metabolic model of Thomasclavelia spiroformis. It holds 13 reactions and 11 genes.
The model file names no subsystems; reactions are grouped by the subsystem or pathway that their identifiers have in BiGG, VMH, KEGG or MetaCyc, so a group may be only a fragment of its pathway.

1. Nicotinamide-D-ribonucleotide amidohydrolase (rxn01669_c0), EC 3.5.1.42
   Nicotinamide ribonucleotide + H2O <-> Nicotinate ribonucleotide + NH3  (cytosol)
   Genes: WP_004609917.1 or WP_004608691.1

2. ATP:nicotinamide-nucleotide adenylyltransferase (rxn02155_c0), EC 2.7.7.1, 2.7.7.18
   ATP + Nicotinate ribonucleotide <-> Deamido-NAD + PPi  (cytosol)
   Genes: WP_004609768.1

3. deamido-NAD+:ammonia ligase (AMP-forming) (rxn00138_c0), EC 6.3.1.5, 6.3.5.1
   ATP + NH3 + Deamido-NAD -> NAD + PPi + AMP + 2 H+  (cytosol)
   Genes: WP_039903978.1

4. Nicotinate D-ribonucleotide:diphosphate phosphoribosyltransferase (rxn01265_c0), EC 2.4.2.11
   PPi + Nicotinate ribonucleotide <-> PRPP + Niacin  (cytosol)
   Genes: WP_039903460.1

5. Nicotinate-nucleotide:pyrophosphate phosphoribosyltransferase (carboxylating) (rxn02402_c0), EC 2.4.2.19
   H+ + PRPP + Quinolinate -> CO2 + PPi + Nicotinate ribonucleotide  (cytosol)
   Genes: WP_039904403.1

6. nicotinic acid mononucleotide pyrophosphorylase (rxn08981_c0), EC 2.4.2.11, 6.3.4.21
   H2O + ATP + PRPP + Niacin -> ADP + Phosphate + PPi + H+ + Nicotinate ribonucleotide  (cytosol)
   Genes: WP_039903460.1

7. Nicotinate D-ribonucleoside:orthophosphate ribosyltransferase (rxn01647_c0), EC 2.4.2.1
   Nicotinate D-ribonucleoside + Phosphate <-> H+ + Niacin + Ribose 1-phosphate  (cytosol)
   Genes: WP_117605458.1

8. N-Ribosylnicotinamide:orthophosphate ribosyltransferase (rxn01646_c0), EC 2.4.2.1
   N-Ribosylnicotinamide + Phosphate <-> H+ + Nicotinamide + Ribose 1-phosphate  (cytosol)
   Genes: WP_117605458.1

9. Nicotinamide amidohydrolase (rxn00938_c0), EC 3.5.1.19, 3.5.1.4
   Nicotinamide + H2O -> Niacin + NH3  (cytosol)
   Genes: WP_004609871.1

10. ATP:nicotinamide-nucleotide adenylyltransferase (rxn00105_c0), EC 2.7.7.1, 2.7.7.18
   ATP + Nicotinamide ribonucleotide -> NAD + PPi  (cytosol)
   Genes: WP_004609768.1

11. ATP:NAD+ 2'-phosphotransferase (rxn00077_c0), EC 2.7.1.23
   ATP + NAD -> NADP + ADP + H+  (cytosol)
   Genes: WP_117604930.1

12. L-aspartate:oxygen oxidoreductase (rxn00338_c0), EC 1.4.3.16
   O2 + L-Aspartate -> H2O2 + H+ + Iminoaspartate  (cytosol)
   Genes: WP_117605039.1

13. glycerone phosphate:iminosuccinate alkyltransferase (cyclizing) (rxn02988_c0), EC 2.5.1.72
   Glycerone-phosphate + Iminoaspartate -> Quinolinate + 2 H2O + Phosphate  (cytosol)
   Genes: WP_004610123.1